One subsystem of 86332.0 (lanl/friendlyNets), a genome-scale metabolic model of Mogibacterium pumilum: 16 reactions and 2 genes.
The model file names no subsystems; reactions are grouped by the subsystem or pathway that their identifiers have in BiGG, VMH, KEGG or MetaCyc, so a group may be only a fragment of its pathway.

1. L-Glutamate:tRNA(Glu) ligase (AMP-forming), EC 6.1.1.17, 6.1.1.24
   tRNA-Glu + ATP + L-Glutamate -> L-Glutamyl-tRNA-Glu + PPi + AMP + H+  (cytosol)
   Genes: WP_094234566.1

2. (S)-4-Amino-5-oxopentanoate 4,5-aminomutase, EC 5.4.3.8
   5-Aminolevulinate <-> L-Glutamate1-semialdehyde  (cytosol)
   Genes: WP_237049048.1

3. 5-aminolevulinate hydro-lyase (adding 5-aminolevulinate and cyclizing; porphobilinogen-forming), EC 4.2.1.24
   2 5-Aminolevulinate -> 2 H2O + H+ + Porphobilinogen  (cytosol)

4. porphobilinogen:(4-[2-carboxyethyl]-3-[carboxymethyl]pyrrol-2-yl)methyltransferase (hydrolysing), EC 2.5.1.61, 4.3.1.8
   4 Porphobilinogen + H2O -> Hydroxymethylbilane + 4 NH3  (cytosol)

5. Hydroxymethylbilane hydro-lyase(cyclizing), EC 4.2.1.75
   Hydroxymethylbilane -> UroporphyrinogenIII + H2O  (cytosol)

6. S-Adenosyl-L-methionine:uroporphyrin-III C-methyltransferase, EC 2.1.1.107
   2 S-Adenosyl-L-methionine + UroporphyrinogenIII -> 2 S-Adenosyl-homocysteine + H+ + Precorrin 2  (cytosol)

7. S-Adenosyl-L-methionine:uroporphyrin-III C-methyltransferase, EC 1.3.1.76
   Precorrin 2 + NAD -> Sirohydrochlorin + NADH + 2 H+  (cytosol)

8. S-Adenosyl-L-methionine:uroporphyrin-III C-methyltransferase, EC 4.99.1.4
   Sirohydrochlorin + Fe2+ -> 2 H+ + Siroheme  (cytosol)

9. ATP:cobinamide Cobeta-adenosyltransferase, EC 2.5.1.17
   ATP + H+ + Cobinamide -> Triphosphate + Adenosyl cobinamide  (cytosol)

10. rxn04413, EC 2.7.1.156
   Adenosyl cobinamide + GTP -> GDP + H+ + Adenosyl cobinamide phosphate  (cytosol)

11. Adenosyl cobinamide phosphate guanyltransferase, EC 2.7.7.62
   Adenosyl cobinamide phosphate + GTP -> Adenosylcobinamide-GDP + PPi + H+  (cytosol)

12. Adenosylcobalamin 5'-phosphate synthase, EC 2.7.8.26
   alpha-Ribazole + Adenosylcobinamide-GDP -> H+ + GMP + Calomide  (cytosol)

13. Nicotinate-nucleotide:dimethylbenzimidazole phospho-D-ribosyltransferase, EC 2.4.2.21
   Nicotinate ribonucleotide + Dimethylbenzimidazole -> H+ + Niacin + alpha-Ribazole 5'-phosphate  (cytosol)

14. alpha-ribazole 5-phosphate phosphatase, EC 3.1.3.73
   alpha-Ribazole 5'-phosphate + H2O -> alpha-Ribazole + Phosphate  (cytosol)

15. protoporphyrinogen oxidase, EC 1.3.3.4
   3 O2 + ProtoporphyrinogenIX -> 3 H2O2 + Protoporphyrin  (cytosol)

16. 7(1)-hydroxychlorophyll-a:NADP+ oxidoreductase, EC 1.1.1.294
   7(1)-Hydroxychlorophyll a + NADP -> Chlorophyll b + NADPH + H+  (cytosol)

Genes: WP_094234566.1, WP_237049048.1

Subsystem: Porphyrin and chlorophyll metabolism